One subsystem of Path2Models BMID000000140666, a genome-scale metabolic model of Kribbella flavida (strain DSM 17836 / JCM 10339 / NBRC 14399): 23 reactions and 54 genes.
The model assigns no subsystems; reactions are grouped by the KEGG pathway of their KEGG reaction, so a group may be only a fragment of its pathway. Arrows are two-way because the pipeline did not curate directions.

1. (S)-3-Hydroxybutanoyl-CoA hydro-lyase, EC 4.2.1.-, 4.2.1.116, 4.2.1.17, 4.2.1.55
   H2O + crotonoyl-CoA(4-) ⇌ (S)-3-hydroxybutanoyl-CoA(4-)  (intracellular)
   Genes: Kfla_3678 or MetaCyc_GI0F_2852_MONOMER or MetaCyc_GI0F_3334_MONOMER or MetaCyc_GI0F_3624_MONOMER or MetaCyc_GI0F_4167_MONOMER or MetaCyc_GI0F_4168_MONOMER or MetaCyc_GI0F_4170_MONOMER or MetaCyc_GI0F_4972_MONOMER or MetaCyc_GI0F_5552_MONOMER

2. (S)-3-Hydroxybutanoyl-CoA:NAD+ oxidoreductase, EC 1.1.1.157, 1.1.1.211, 1.1.1.35
   H(+) + NADH(2-) + acetoacetyl-CoA(4-) ⇌ (S)-3-hydroxybutanoyl-CoA(4-) + NAD(+)  (intracellular)
   Genes: Kfla_3678 or Kfla_5009

3. (S)-3-Hydroxybutanoyl-CoA 3-epimerase, EC 5.1.2.3
   (R)-3-hydroxybutanoyl-CoA(4-) ⇌ (S)-3-hydroxybutanoyl-CoA(4-)  (intracellular)
   Genes: Kfla_3678

4. (S)-3-Hydroxybutanoyl-CoA:NADP+ oxidoreductase, EC 1.1.1.157, 1.1.1.35
   H(+) + acetoacetyl-CoA(4-) + NADPH ⇌ (S)-3-hydroxybutanoyl-CoA(4-) + NADP(+)  (intracellular)
   Genes: Kfla_5009 or Kfla_3678

5. Succinate-semialdehyde:NADP+ oxidoreductase, EC 1.2.1.16, 1.2.1.79
   2 H(+) + succinate(2-) + NADPH ⇌ 4-oxobutanoate + H2O + NADP(+)  (intracellular)
   Genes: Kfla_4233 or Kfla_6021 or Kfla_6525 or MetaCyc_GI0F_6582_MONOMER

6. butanoyl-CoA:NADP+ 2,3-oxidoreductase, EC 1.3.1.86
   H(+) + crotonoyl-CoA(4-) + NADPH ⇌ butanoyl-CoA + NADP(+)  (intracellular)

7. Butanoyl-CoA:oxygen 2-oxidoreductase, EC 1.3.3.6, 1.3.8.1, 1.3.8.7, 1.3.99.-, 1.3.99.2, 1.3.99.3
   H(+) + crotonoyl-CoA(4-) + FADH2 ⇌ H(+) + butanoyl-CoA + FAD  (intracellular)
   Genes: Kfla_0115 or Kfla_4557 or Kfla_7046 or Kfla_6493

8. Butanoyl-CoA:(acceptor) 2,3-oxidoreductase, EC 1.3.1.44, 1.3.8.1, 1.3.99.2
   H(+) + NADH(2-) + crotonoyl-CoA(4-) ⇌ butanoyl-CoA + NAD(+)  (intracellular)
   Genes: Kfla_0115 or Kfla_4557 or Kfla_6493 or Kfla_7046 or MetaCyc_GI0F_5032_MONOMER

9. Butanoyl-CoA:acetate CoA-transferase, EC 2.8.3.8
   acetyl-CoA(4-) + butyrate ⇌ butanoyl-CoA + acetate  (intracellular)
   Genes: MetaCyc_GI0F_445_MONOMER

10. (R)-3-Hydroxybutanoate:NAD+ oxidoreductase, EC 1.1.1.30
   (R)-3-hydroxybutanoate + NAD(+) ⇌ H(+) + NADH(2-) + acetoacetate  (intracellular)
   Genes: Kfla_5322 or MetaCyc_GI0F_5367_MONOMER

11. (S)-3-hydroxy-3-methylglutaryl-CoA acetoacetate-lyase (acetyl-CoA-forming), EC 4.1.3.4
   acetoacetate + acetyl-CoA(4-) ⇌ (3S)-3-hydroxy-3-methylglutaryl-CoA(5-)  (intracellular)
   Genes: Kfla_0141 or MetaCyc_GI0F_144_MONOMER

12. succinyl-CoA:acetoacetate CoA-transferase, EC 2.8.3.5
   acetoacetate + succinyl-CoA(5-) ⇌ acetoacetyl-CoA(4-) + succinate(2-)  (intracellular)
   Genes: Kfla_0436 or Kfla_0437

13. Acetyl-CoA:acetyl-CoA C-acetyltransferase, EC 2.3.1.16, 2.3.1.9
   CoA + acetoacetyl-CoA(4-) ⇌ 2 acetyl-CoA(4-)  (intracellular)
   Genes: Kfla_2220 or Kfla_3396 or Kfla_3679 or Kfla_4986

14. Acetyl-CoA:formate C-acetyltransferase, EC 1.97.1.4, 2.3.1.54
   CoA + pyruvate ⇌ acetyl-CoA(4-) + formate  (intracellular)
   Genes: Kfla_1102 or Kfla_1394 or Kfla_2577 or Kfla_2690 or Kfla_3571 or Kfla_5883 or Kfla_6062 or Kfla_6063 or Kfla_6566 or Kfla_6567 or Kfla_6568 or Kfla_6865 or Kfla_6867

15. pyruvate:ferredoxin 2-oxidoreductase (CoA-acetylating), EC 1.2.7.-, 1.2.7.1
   H(+) + CO(2) + reduced ferredoxin + acetyl-CoA(4-) ⇌ CoA + oxidized ferredoxin + pyruvate  (intracellular)
   Genes: Kfla_1102 or Kfla_1394 or Kfla_2577 or Kfla_2690 or Kfla_3571 or Kfla_5883 or Kfla_6062 or Kfla_6063 or Kfla_6566 or Kfla_6567 or Kfla_6568 or Kfla_6865 or Kfla_6867

16. pyruvate:pyruvate acetaldehydetransferase (decarboxylating), EC 2.2.1.6, 4.1.3.18
   H(+) + 2 pyruvate ⇌ CO(2) + 2-acetyllactate  (intracellular)
   Genes: Kfla_2141 or Kfla_4887 or Kfla_4888 or MetaCyc_GI0F_4930_MONOMER

17. 4-aminobutyrate transaminase (pyruvate dependent), EC 2.6.1.-, 2.6.1.96
   4-oxobutanoate + L-alanine zwitterion ⇌ 4-aminobutanoate + pyruvate  (intracellular)
   Genes: Kfla_4734

18. 4-aminobutanoate:2-oxoglutarate aminotransferase, EC 2.6.1.19
   4-oxobutanoate + L-glutamate ⇌ 4-aminobutanoate + 2-oxoglutarate  (intracellular)
   Genes: Kfla_4734

19. Succinate-semialdehyde:NAD+ oxidoreductase, EC 1.2.1.16, 1.2.1.24
   2 H(+) + NADH(2-) + succinate(2-) ⇌ 4-oxobutanoate + H2O + NAD(+)  (intracellular)
   Genes: Kfla_4233 or Kfla_6021 or Kfla_6525

20. R03544, EC 1.1.1.-
   H(+) + NADH(2-) + butanal ⇌ butan-1-ol + NAD(+)  (intracellular)

21. R03545, EC 1.1.1.-
   H(+) + butanal + NADPH ⇌ butan-1-ol + NADP(+)  (intracellular)

22. Succinate:ubiquinone oxidoreductase, EC 1.3.5.1
   succinate(2-) + Ubiquinone ⇌ Ubiquinol + fumarate(2-)  (intracellular)
   Genes: Kfla_1337 or Kfla_1338 or Kfla_1339 or Kfla_1340 or Kfla_5537 or Kfla_5538

23. (3R)-3-Hydroxybutanoyl-CoA hydro-lyase, EC 1.1.1.36, 4.2.1.55
   H2O + crotonoyl-CoA(4-) ⇌ (R)-3-hydroxybutanoyl-CoA(4-)  (intracellular)

Genes: Kfla_3678, Kfla_5009, MetaCyc_GI0F_2852_MONOMER, MetaCyc_GI0F_3334_MONOMER, MetaCyc_GI0F_3624_MONOMER, MetaCyc_GI0F_4167_MONOMER, MetaCyc_GI0F_4168_MONOMER, MetaCyc_GI0F_4170_MONOMER, MetaCyc_GI0F_4972_MONOMER, MetaCyc_GI0F_5552_MONOMER, Kfla_0115, Kfla_4557, Kfla_7046, Kfla_6493, Kfla_2220, Kfla_3396, Kfla_3679, Kfla_4986, Kfla_0141, MetaCyc_GI0F_144_MONOMER, Kfla_5322, MetaCyc_GI0F_5367_MONOMER, Kfla_0436, Kfla_0437, Kfla_4233, Kfla_6021, Kfla_6525, MetaCyc_GI0F_6582_MONOMER, Kfla_4734, Kfla_2141, Kfla_4887, Kfla_4888, MetaCyc_GI0F_4930_MONOMER, MetaCyc_GI0F_5032_MONOMER, Kfla_1102, Kfla_1394, Kfla_2577, Kfla_2690, Kfla_3571, Kfla_5883, Kfla_6062, Kfla_6063, Kfla_6566, Kfla_6567, Kfla_6568, Kfla_6865, Kfla_6867, Kfla_1337, Kfla_1338, Kfla_1339, Kfla_1340, Kfla_5537, Kfla_5538, MetaCyc_GI0F_445_MONOMER

Subsystem: Butanoate metabolism